Cardiolipin Biosynthesis CL(22:5(4Z,7Z,10Z,13Z,16Z)/18:1(9Z)/14:0/22:6(4Z,7Z,10Z,13Z,16Z,19Z)) (SMP0241245)

Organism: Homo sapiens
Category: Metabolite Pathway / Metabolic

Summary:
Cardiolipin (CL) is an important component of the inner mitochondrial membrane where it constitutes about 20% of the total lipid composition. It is essential for the optimal function of numerous enzymes that are involved in mitochondrial energy metabolism (Wikipedia). Cardiolipin biosynthesis occurs mainly in the mitochondria, but there also exists an alternative synthesis route for CDP-diacylglycerol that takes place in the endoplasmic reticulum. This second route may supplement this pathway. All membrane-localized enzymes are coloured dark green in the image. First, dihydroxyacetone phosphate (or glycerone phosphate) from glycolysis is used by the cytosolic enzyme glycerol-3-phosphate dehydrogenase [NAD(+)] to synthesize sn-glycerol 3-phosphate. Second, the mitochondrial outer membrane enzyme glycerol-3-phosphate acyltransferase esterifies an acyl-group to the sn-1 position of sn-glycerol 3-phosphate to form 1-acyl-sn-glycerol 3-phosphate (lysophosphatidic acid or LPA). Third, the enzyme 1-acyl-sn-glycerol-3-phosphate acyltransferase converts LPA into phosphatidic acid (PA or 1,2-diacyl-sn-glycerol 3-phosphate) by esterifying an acyl-group to the sn-2 position of the glycerol backbone. PA is then transferred to the inner mitochondrial membrane to continue cardiolipin synthesis. Fourth, magnesium-dependent phosphatidate cytidylyltransferase catalyzes the conversion of PA into CDP-diacylglycerol. Fifth, CDP-diacylglycerol--glycerol-3-phosphate 3-phosphatidyltransferase synthesizes phosphatidylglycerophosphate (PGP). Sixth, phosphatidylglycerophosphatase and protein-tyrosine phosphatase dephosphorylates PGP to form phosphatidylglycerol (PG). Last, cardiolipin synthase catalyzes the synthesis of cardiolipin by transferring a phosphatidyl group from a second CDP-diacylglycerol to PG. It requires a divalent metal cation cofactor.

Reactions among these elements:
1. Dihydroxyacetone phosphate + NADH => Glycerol 3-phosphate + NAD; catalysed by Glycerol-3-phosphate dehydrogenase [NAD(+)], cytoplasmic (GPD1)
2. Osbondoyl-CoA + Glycerol 3-phosphate => Coenzyme A + LysoPA(22:5(4Z,7Z,10Z,13Z,16Z)/0:0); catalysed by Glycerol-3-phosphate acyltransferase (GPAM)
3. LysoPA(22:5(4Z,7Z,10Z,13Z,16Z)/0:0) + Oleoyl-CoA => PA(22:5(4Z,7Z,10Z,13Z,16Z)/18:1(9Z)) + Coenzyme A; catalysed by 1-Acyl-sn-glycerol-3-phosphate acyltransferase epsilon (AGPAT5)
4. Cytidine triphosphate + PA(22:5(4Z,7Z,10Z,13Z,16Z)/18:1(9Z)) => Pyrophosphate + CDP-DG(22:5(4Z,7Z,10Z,13Z,16Z)/18:1(9Z)); catalysed by Phosphatidate cytidylyltransferase 2 (CDS2)
5. CDP-DG(22:5(4Z,7Z,10Z,13Z,16Z)/18:1(9Z)) + Glycerol 3-phosphate => PGP(22:5(4Z,7Z,10Z,13Z,16Z)/18:1(9Z)) + Cytidine monophosphate; catalysed by CDP-diacylglycerol--glycerol-3-phosphate 3-phosphatidyltransferase, mitochondrial (PGS1)

Proteins:
Glycerol-3-phosphate dehydrogenase [NAD(+)], cytoplasmic (GPD1, P21695); 1-Acyl-sn-glycerol-3-phosphate acyltransferase epsilon (AGPAT5, Q9NUQ2); Phosphatidate cytidylyltransferase 2 (CDS2, O95674); CDP-diacylglycerol--glycerol-3-phosphate 3-phosphatidyltransferase, mitochondrial (PGS1, Q32NB8); Phosphatidylglycerophosphatase and protein-tyrosine phosphatase 1 (PTPMT1, Q8WUK0); Cardiolipin synthase (CRLS1, Q9UJA2); Glycerol-3-phosphate acyltransferase

Genes in the diagram:
GPAM

Metabolites:
CDP-DG(22:5(4Z,7Z,10Z,13Z,16Z)/18:1(9Z)); Coenzyme A; Cytidine monophosphate; Cytidine triphosphate; Dihydroxyacetone phosphate; Glycerol 3-phosphate; Hydrogen Ion; LysoPA(22:5(4Z,7Z,10Z,13Z,16Z)/0:0); NAD; NADH; Oleoyl-CoA; Osbondoyl-CoA; PA(22:5(4Z,7Z,10Z,13Z,16Z)/18:1(9Z)); PG(16:0/16:0); PGP(22:5(4Z,7Z,10Z,13Z,16Z)/18:1(9Z)); Phosphate; Pyrophosphate; Water

References:
PMID 16678169, PMID 21173190, PMID 22409430, PMID 18238778, PMID 16460752, PMID 24549054, PMID 7772607, PMID 14702039, PMID 17974005